One subsystem of B_wexlerae (DriesClose/Validation-PaRMMoSaHN), a genome-scale metabolic model of an organism or community that the file does not name: 3 reactions and 1 gene.

- ATP + Pantetheine -> H+ + ADP + Phosphopantetheine in the cytosol. ATP:pantothenate 4'-phosphotransferase (EC 2.7.1.33), encoded by KMAKEL_00760.
- ATP + N-Pantothenoylcysteine -> H+ + ADP + (R)-4'-Phosphopantothenoyl-L-cysteine in the cytosol. ATP:pantothenate 4'-phosphotransferase (EC 2.7.1.33), encoded by KMAKEL_00760.
- ATP + PAN -> H+ + ADP + 4-phosphopantothenate in the cytosol. ATP:pantothenate 4'-phosphotransferase (EC 2.7.1.33), encoded by KMAKEL_00760.

Subsystem: phosphopantothenate biosynthesis II